Path2Models BMID000000140381: Fluorobenzoate degradation
Organism: Leptothrix cholodnii (strain ATCC 51168 / LMG 8142 / SP-6)
3 reactions and 5 genes.
The model assigns no subsystems; reactions are grouped by the KEGG pathway of their KEGG reaction, so a group may be only a fragment of its pathway. Arrows are two-way because the pipeline did not curate directions.

1. 4-fluoromuconolactone lactonohydrolase, EC 3.1.1.45
   H2O + 4-Fluoromuconolactone ⇌ 2 H(+) + maleylacetate + fluoride  (intracellular)
   Genes: Lcho_0092 or Lcho_2322 or Lcho_3586 or Lcho_4378

2. 5-fluoromuconolactone lactonohydrolase, EC 3.1.1.45
   H2O + 5-Fluoromuconolactone ⇌ 2 H(+) + maleylacetate + fluoride  (intracellular)
   Genes: Lcho_0092 or Lcho_2322 or Lcho_3586 or Lcho_4378

3. 2-maleylacetate:NAD+ oxidoreductase, EC 1.3.1.32
   H(+) + maleylacetate + NAD(+) + bromide ⇌ H(+) + NADH(2-) + 2-bromomaleylacetate  (intracellular)
   Genes: Lcho_0837